Exchange and demand reactions in Lactobacillus kefiranofaciens ZW3
Subsystem of Lactobacillus kefiranofaciens ZW3 (Tjmoutinho/Lactobacillus), a genome-scale metabolic model of Lactobacillus kefiranofaciens ZW3. It holds 91 reactions.

Boundary reactions, extracellular, both ways: H+; L-methionine R-oxide; Pb; Glycine; L-alanylglycine; ala-L-Thr-L; ala-L-glu-L; Salicin; Cd2+; GLUM; D-Fructose; Glycerol-3-phosphate; H2O; Cu2+; D-Mannitol; Cys-Gly; Maltose; Glycerol; Gly-Met; Phosphate; L-Methionine; Zn2+; ala-L-asp-L; Sucrose; Dulcose; Gly-Phe; D-Serine; L-Glutamate; GABA; L-Serine; D-Methionine; N-Acetyl-D-glucosamine; Gly-Cys; Ursin; XAN; Gly-Gln; Riboflavin; Amylotriose; Sorbitol; D-Alanine; Mg; D-Mannose; Gly-Tyr; fe3; Na+; Co2+; L-Methionine S-oxide; Hg2+; Ala-Leu; gly-asp-L; D-Glucose; TRHL; HYXN; gly-pro-L; Maltohexaose; Gly-Leu; BIOT; O2; gly-glu-L; Ala-Gln; Uracil; L-Glutamine; met-L-ala-L; gly-asn-L; K+; Ala-His; Thiamin; CELB; CO2; L-Arginine; L-Lysine; NADP; L-Valine; Menaquinone 7; Cobinamide; Heme; Spermidine; Folate; Putrescine; meso-2,6-Diaminopimelate; ocdca; L-Isoleucine; Adenosine; Cl-; CoA; Mn2+; Sulfate; L-Tryptophan; Guanosine; Ca2+.

Boundary reactions, cytosol, both ways: Biomass.